Purine metabolism in Saccharomyces cerevisiae S288C
Subsystem of Model Exported from COBRA Toolbox (hongzhonglu/yeast_GEM_multi_omics_analysis), a genome-scale metabolic model of Saccharomyces cerevisiae S288C. It holds 75 reactions and 45 genes.

reaction | equation | compartment | EC | gene rule | PMID
3',5'-cyclic-nucleotide phosphodiesterase | 3',5'-cyclic AMP + H2O → AMP + H+ | cytoplasm | - | PDE1 [YGL248W] or PDE2 [YOR360C] | -
3',5'-cyclic-nucleotide phosphodiesterase | 3',5'-cyclic dAMP + H2O → dAMP + H+ | cytoplasm | - | PDE2 [YOR360C] | -
5'-nucleotidase (dAMP) | dAMP + H2O → 2'-deoxyadenosine + phosphate | cytoplasm | - | YGK1 [YGL101W] or YBR242W | -
deoxyadenosine deaminase | 2'-deoxyadenosine + H+ + H2O → 2'-deoxyinosine + ammonium | cytoplasm | - | AAH1 [YNL141W] | -
deoxyadenylate kinase | ATP + dAMP ⇌ ADP + dADP | cytoplasm | - | FAP7 [YDL166C] | -
guanylate kinase (GMP:dATP) | dATP + GMP ⇌ dADP + GDP | cytoplasm | - | GUK1 [YDR454C] | -
dADP deamination | dADP + H+ + H2O → ammonium + dIDP | cytoplasm | - | - | -
3',5'-cyclic-nucleotide phosphodiesterase | 3',5'-cyclic IMP + H2O → H+ + IMP | cytoplasm | - | PDE2 [YOR360C] | -
5'-nucleotidase (IMP) | H2O + IMP → inosine + phosphate | cytoplasm | - | ISN1 [YOR155C] | -
inosine phosphorylase | inosine + phosphate ⇌ alpha-D-ribose 1-phosphate(2-) + hypoxanthine | cytoplasm | - | PNP1 [YLR209C] | -
guanosine phosphorylase | guanosine + phosphate ⇌ alpha-D-ribose 1-phosphate(2-) + guanine | cytoplasm | - | PNP1 [YLR209C] | -
adenosine phosphorylase | adenosine + phosphate ⇌ adenine + alpha-D-ribose 1-phosphate(2-) | cytoplasm | - | PNP1 [YLR209C] | -
adenine deaminase | adenine + H+ + H2O → ammonium + hypoxanthine | cytoplasm | - | AAH1 [YNL141W] | -
hypoxanthine phosphoribosyltransferase (Hypoxanthine) | hypoxanthine + PRPP → diphosphate + IMP | cytoplasm | - | HPT1 [YDR399W] | -
adenylosuccinate synthase | GTP + IMP + L-aspartate → adenylo-succinate + GDP + 2 H+ + phosphate | cytoplasm | - | ADE12 [YNL220W] | -
adenylosuccinate lyase | adenylo-succinate ⇌ AMP + fumarate | cytoplasm | - | ADE13 [YLR359W] | -
IMP dehydrogenase | H2O + IMP + NAD → H+ + NADH + xanthosine-5-phosphate | cytoplasm | - | IMD2 [YHR216W] or IMD3 [YLR432W] or IMD4 [YML056C] | -
GMP synthase | ATP + H2O + L-glutamine + xanthosine-5-phosphate → AMP + diphosphate + GMP + 2 H+ + L-glutamate | cytoplasm | - | GUA1 [YMR217W] | -
guanylate kinase | ATP + GMP → ADP + GDP | cytoplasm | - | GUK1 [YDR454C] | -
5'-nucleotidase (XMP) | H2O + xanthosine-5-phosphate → phosphate + xanthosine | cytoplasm | - | - | -
inosine monophosphate cyclohydrolase | phosphoribosyl-formamido-carboxamide ⇌ H2O + IMP | cytoplasm | - | ADE16 [YLR028C] or ADE17 [YMR120C] | -
adenine phosphoribosyltransferase | adenine + PRPP → AMP + diphosphate | cytoplasm | - | APT2 [YDR441C] or APT1 [YML022W] | -
guanine phosphoribosyltransferase | guanine + PRPP → diphosphate + GMP | cytoplasm | - | HPT1 [YDR399W] | -
deoxyguanosine phosphorylase | 2'-deoxyguanosine + phosphate ⇌ guanine + 2-deoxy-D-ribose 1-phosphate | cytoplasm | - | PNP1 [YLR209C] | -
insosine kinase | ATP + inosine → ADP + H+ + IMP | cytoplasm | - | - | -
3',5'-cyclic-nucleotide phosphodiesterase | 3',5'-cyclic GMP + H2O → GMP + H+ | cytoplasm | - | PDE2 [YOR360C] | -
3',5'-cyclic-nucleotide phosphodiesterase | 3',5'-cyclic CMP + H2O → CMP + H+ | cytoplasm | - | PDE2 [YOR360C] | -
adenosine monophosphate deaminase | AMP + H+ + H2O → ammonium + IMP | cytoplasm | - | AMD1 [YML035C] | -
adenylate kinase | AMP + ATP → 2 ADP | cytoplasm | - | FAP7 [YDL166C] or ADK1 [YDR226W] | -
ATP adenylyltransferase | ADP + ATP + H+ → P(1),P(4)-bis(5'-adenosyl) tetraphosphate + phosphate | cytoplasm | - | APA2 [YDR530C] | -
ATP adenylyltransferase | ADP + GTP + H+ → P1-(5'-adenosyl),P4-(5'-guanosyl) tetraphosphate + phosphate | cytoplasm | - | APA1 [YCL050C] | -
ATP adenylyltransferase | GDP + GTP + H+ → P(1),P(4)-bis(5'-guanosyl) tetraphosphate + phosphate | cytoplasm | - | APA1 [YCL050C] | -
nucleoside diphosphate kinase | ATP + GDP → ADP + GTP | cytoplasm | - | YNK1 [YKL067W] | -
nucleoside triphosphatase | GTP + H2O → GDP + H+ + phosphate | cytoplasm | - | FUN12 [YAL035W] or DNM1 [YLL001W] or YND1 [YER005W] | -
nucleoside-diphosphatase (GDP), Golgi | GDP + H2O → GMP + H+ + phosphate | cytoplasm | - | GDA1 [YEL042W] | -
phosphoribosylpyrophosphate amidotransferase | H2O + L-glutamine + PRPP → 5-phosphoribosylamine + diphosphate + L-glutamate | cytoplasm | - | ADE4 [YMR300C] | -
phosphoribosylglycinamidine synthetase | 5-phosphoribosylamine + ATP + L-glycine → 5-phospho-ribosyl-glycineamide + ADP + H+ + phosphate | cytoplasm | - | ADE57 [YGL234W] | -
glycinamide ribotide transformylase | 10-formyl-THF + 5-phospho-ribosyl-glycineamide → 5'-phosphoribosyl-N-formylglycineamide + H+ + THF | cytoplasm | - | ADE8 [YDR408C] | -
5'-phosphoribosylformyl glycinamidine synthetase | 5'-phosphoribosyl-N-formylglycineamide + ATP + H2O + L-glutamine → 5'-phosphoribosyl-N-formylglycineamidine + ADP + H+ + L-glutamate + phosphate | cytoplasm | - | ADE6 [YGR061C] | -
phopshoribosylaminoimidazole synthetase | 5'-phosphoribosyl-N-formylglycineamidine + ATP → 5'-phosphoribosyl-5-aminoimidazole + ADP + H+ + phosphate | cytoplasm | - | ADE57 [YGL234W] | -
phosphoribosylaminoimidazole-carboxylase | 5'-phosphoribosyl-5-aminoimidazole + carbon dioxide → H+ + phosphoribosyl-carboxy-aminoimidazole | cytoplasm | - | ADE2 [YOR128C] | -
phosphoribosyl amino imidazolesuccinocarbozamide synthetase | ATP + L-aspartate + phosphoribosyl-carboxy-aminoimidazole → 5'-phosphoribosyl-4-(N-succinocarboxamide)-5-aminoimidazole + ADP + 2 H+ + phosphate | cytoplasm | - | ADE1 [YAR015W] | -
adenylosuccinate lyase (AICAR) | 5'-phosphoribosyl-4-(N-succinocarboxamide)-5-aminoimidazole → AICAR + fumarate | cytoplasm | - | ADE13 [YLR359W] | -
phosphoribosylaminoimidazolecarboxamide formyltransferase | 10-formyl-THF + AICAR ⇌ phosphoribosyl-formamido-carboxamide + THF | cytoplasm | - | ADE16 [YLR028C] or ADE17 [YMR120C] | -
guanosine phosphorylase | guanosine + phosphate ⇌ alpha-D-ribose 1-phosphate(2-) + guanine | cytoplasm | - | PNP1 [YLR209C] | -
ribonucleoside-triphosphate reductase (ATP) | ATP + H+ + TRX1 → dATP + H2O + TRX1 disulphide | cytoplasm | - | TRX2 [YGR209C] | -
dATP deamination | dATP + H+ + H2O → ammonium + dITP | cytoplasm | - | - | -
Inosine triphosphate pyrophosphatase (ITPase) (Inosine triphosphatase) (EC 3.6.1.9) (Hydroxylaminopurine sensitivity protein 1) (Non-canonical purine NTP pyrophosphatase) (Non-standard purine NTP pyrophosphatase) (Nucleoside-triphosphate diphosphatase) (Nucleoside-triphosphate pyrophosphatase) (NTPase) | dATP + H2O → dAMP + diphosphate + H+ | cytoplasm | - | HAM1 [YJR069C] | -
Endopolyphosphatase (EC 3.6.1.10) (Deoxyadenosine triphosphate phosphohydrolase) (dATP phosphohydrolase) (EC 3.6.1.-) (Exopolyphosphatase) (EC 3.6.1.11) (Phosphate metabolism protein 5) | dATP + H2O → dADP + H+ + phosphate | cytoplasm | - | PPN1 [YDR452W] | -
ribonucleoside-triphosphate reductase (GTP) | GTP + H+ + TRX1 → dGTP + H2O + TRX1 disulphide | cytoplasm | - | TRX2 [YGR209C] | -
nucleoside-triphosphatase (dGTP) | dGTP + H2O → dGDP + H+ + phosphate | cytoplasm | - | - | -
deoxyguanylate kinase (dGMP:ATP) | ATP + dGMP ⇌ ADP + dGDP | cytoplasm | - | GUK1 [YDR454C] | -
nucleoside-diphosphatase (dGDP) | dGDP + H2O → dGMP + H+ + phosphate | cytoplasm | - | - | -
5'-nucleotidase (dGMP) | dGMP + H2O → 2'-deoxyguanosine + phosphate | cytoplasm | - | YGK1 [YGL101W] or YBR242W | -
2'-Deoxyguanosine 5'-triphosphate diphosphohydrolase | dGTP + H2O → dGMP + diphosphate + H+ | cytoplasm | - | HAM1 [YJR069C] | -
ribonucleotide reductase | ADP + H+ + TRX1 → dADP + H2O + TRX1 disulphide | cytoplasm | - | RNR1 [YER070W] or RNR4 [YGR180C] or RNR3 [YIL066C] or RNR2 [YJL026W] | -
ribonucleotide reductase | ADP + H+ + TRX1 → dADP + H2O + TRX1 disulphide | cytoplasm | - | RNR1 [YER070W] or RNR4 [YGR180C] or RNR3 [YIL066C] or RNR2 [YJL026W] | -
ribonucleotide reductase | GDP + H+ + TRX1 → dGDP + H2O + TRX1 disulphide | cytoplasm | - | RNR1 [YER070W] or RNR4 [YGR180C] or RNR3 [YIL066C] or RNR2 [YJL026W] | -
ribonucleotide reductase | GDP + H+ + TRX1 → dGDP + H2O + TRX1 disulphide | cytoplasm | - | RNR1 [YER070W] or RNR4 [YGR180C] or RNR3 [YIL066C] or RNR2 [YJL026W] | -
xanthine phosphoribosyltransferase | 9H-xanthine + PRPP → diphosphate + xanthosine-5-phosphate | cytoplasm | - | XPT1 [YJR133W] | -
5'-nucleotidase (AMP) | AMP + H2O → adenosine + phosphate | cytoplasm | - | - | -
adenosine deaminase | adenosine + H+ + H2O → ammonium + inosine | cytoplasm | - | AAH1 [YNL141W] | -
adenosine kinase | adenosine + ATP → ADP + AMP + H+ | cytoplasm | - | ADO1 [YJR105W] | -
ATP deamination | ATP + H+ + H2O → ammonium + ITP | cytoplasm | - | - | -
ADP deamination | ADP + H+ + H2O → ammonium + IDP | cytoplasm | - | - | -
nucleoside-triphosphate diphosphohydrolase | H2O + ribonucleoside 5'-triphosphate → diphosphate + H+ + ribonucleoside 5'-phosphate | cytoplasm | - | HAM1 [YJR069C] | -
dTTP diphosphohydrolase | dTTP + H2O → diphosphate + dTMP + H+ | cytoplasm | - | HAM1 [YJR069C] | -
Inosine triphosphate pyrophosphatase (ITPase) (Inosine triphosphatase) (EC 3.6.1.9) (Hydroxylaminopurine sensitivity protein 1) (Non-canonical purine NTP pyrophosphatase) (Non-standard purine NTP pyrophosphatase) (Nucleoside-triphosphate diphosphatase) (Nucleoside-triphosphate pyrophosphatase) (NTPase) | H2O + 2'-deoxyribonucleoside 5'-triphosphate ⇌ diphosphate + H+ + 2'-deoxyribonucleoside 5'-phosphate | cytoplasm | - | HAM1 [YJR069C] | -
Polyphosphate phosphohydrolase | H2O + polyphosphate ⇌ H+ + 2 phosphate | cytoplasm | - | PPX1 [YHR201C] or PPN1 [YDR452W] | -
alkaline phosphatase | H2O + guanosine 2'-monophosphate → guanosine + phosphate | cytoplasm | - | - | -
guanosine kinase | ATP + guanosine → ADP + GMP + H+ | cytoplasm | - | - | -
Guanosine 3'-phosphate phosphohydrolase | H2O + 3'-GMP → guanosine + phosphate | cytoplasm | - | - | -
adenosine 3'-phosphate phosphohydrolase | H2O + 3'-AMP → adenosine + phosphate | cytoplasm | - | - | -
Triphosphate phosphohydrolase | H2O + triphosphate → diphosphate + phosphate | cytoplasm | - | PPX1 [YHR201C] or PPN1 [YDR452W] | -
alkaline phosphatase | adenosine 2'-phosphate + H2O → adenosine + phosphate | cytoplasm | - | - | -